Organism: Homo sapiens
Category: Metabolic

Summary:
A triglyceride (TG, triacylglycerol, TAG, or triacylglyceride) is an ester derived from glycerol and three fatty acids. Triglycerides are the main constituents of body fat in humans and other animals, as well as vegetable fat. They are also present in the blood to enable the bidirectional transference of adipose fat and blood glucose from the liver, and are a major component of human skin oils. (Wikipedia) De novo biosynthesis of triglycerides is also known as the phosphatidic acid pathway, and it is mainly associated with the liver and adipose tissue. All membrane-localized enzymes are coloured dark green in the image. First, dihydroxyacetone phosphate (or glycerone phosphate) from glycolysis is used by the cytosolic enzyme glycerol-3-phosphate dehydrogenase [NAD(+)] to synthesize sn-glycerol 3-phosphate. Second, the mitochondrial outer membrane enzyme glycerol-3-phosphate acyltransferase esterifies an acyl-group to the sn-1 position of sn-glycerol 3-phosphate to form 1-acyl-sn-glycerol 3-phosphate (lysophosphatidic acid or LPA). The next three steps are localized to the endoplasmic reticulum membrane. The enzyme 1-acyl-sn-glycerol-3-phosphate acyltransferase converts LPA into phosphatidic acid (1,2-diacyl-sn-glycerol 3-phosphate) by esterifying an acyl-group to the sn-2 position of the glycerol backbone. Next, magnesium-dependent phosphatidate phosphatase catalyzes the conversion of phosphatidic acid into diacylglycerol. Last, the enzyme diacylglycerol O-acyltransferase synthesizes triacylglycerol from diacylglycerol and a fatty acyl-CoA.

Proteins:
Glycerol-3-phosphate acyltransferase 1, mitochondrial (GPAM, Q9HCL2); Glycerol-3-phosphate dehydrogenase [NAD(+)], cytoplasmic (GPD1, P21695); 1-acyl-sn-glycerol-3-phosphate acyltransferase alpha (AGPAT1, Q99943); Diacylglycerol O-acyltransferase 1 (DGAT1, O75907); Phosphatidate phosphatase LPIN1 (LPIN1, Q14693)

Metabolites:
Coenzyme A; DG(22:2(13Z,16Z)/22:2(13Z,16Z)/0:0); Dihydroxyacetone phosphate; Docosadienoyl-CoA; Eicosatetraenoyl-CoA; Glycerol 3-phosphate; Hydrogen Ion; LPA(22:2(13Z,16Z)/0:0); NAD; NADH; PA(22:2(13Z,16Z)/22:2(13Z,16Z)); Phosphate; TG(22:2(13Z,16Z)/22:2(13Z,16Z)/20:4(8Z,11Z,14Z,17Z)); Water

Steps:
1. NADH + Dihydroxyacetone phosphate + Hydrogen Ion => NAD + Glycerol 3-phosphate; catalysed by Glycerol-3-phosphate dehydrogenase [NAD(+)], cytoplasmic (GPD1)
2. Docosadienoyl-CoA + Glycerol 3-phosphate => Coenzyme A + LPA(22:2(13Z,16Z)/0:0); catalysed by Glycerol-3-phosphate acyltransferase 1, mitochondrial (GPAM)
3. LPA(22:2(13Z,16Z)/0:0) + Docosadienoyl-CoA => Coenzyme A + PA(22:2(13Z,16Z)/22:2(13Z,16Z)); catalysed by 1-acyl-sn-glycerol-3-phosphate acyltransferase alpha (AGPAT1)
4. Water + PA(22:2(13Z,16Z)/22:2(13Z,16Z)) => DG(22:2(13Z,16Z)/22:2(13Z,16Z)/0:0) + Phosphate; catalysed by Phosphatidate phosphatase LPIN1 (LPIN1)
5. DG(22:2(13Z,16Z)/22:2(13Z,16Z)/0:0) + Eicosatetraenoyl-CoA => Coenzyme A + TG(22:2(13Z,16Z)/22:2(13Z,16Z)/20:4(8Z,11Z,14Z,17Z)); catalysed by Diacylglycerol O-acyltransferase 1 (DGAT1)

Linked pathways:
Glycolysis via Dihydroxyacetone phosphate

References:
PMID 18238778, PMID 21873652, PMID 16214399, PMID 8944226, PMID 24549054, PMID 7772607, PMID 14702039, PMID 17974005

Pathway: De Novo Triacylglycerol Biosynthesis TG(22:2(13Z,16Z)/22:2(13Z,16Z)/20:4(8Z,11Z,14Z,17Z)) (SMP0025143, PW026018)